Campylobacter_jejuni_subsp._jejuni_NCTC_11168_SEED_model (dengxiao01/model_contorl): One carbon pool by folate
Organism: Campylobacter jejuni subsp. jejuni NCTC 11168 = ATCC 700819
4 reactions and 3 genes.
The model file names no subsystems; reactions are grouped by the subsystem or pathway that their identifiers have in BiGG, VMH, KEGG or MetaCyc, so a group may be only a fragment of its pathway.

1. mnxr145716c3, EC 1.5.1.20, 1.5.1.54
   NADH + (6R)-5,10-methylene-5,6,7,8-tetrahydrofolate + H(+) <=> (6S)-5-methyl-5,6,7,8-tetrahydrofolate + NAD(+)  (cytoplasm)
   Genes: peg.1127

2. mnxr145718c3, EC 1.5.1.20, 1.5.1.53
   (6R)-5,10-methylene-5,6,7,8-tetrahydrofolate + H(+) + NADPH <=> (6S)-5-methyl-5,6,7,8-tetrahydrofolate + NADP(+)  (cytoplasm)
   Genes: peg.1127

3. mnxr153621c3, EC 6.3.3.2
   5-formyltetrahydrofolate + ATP => ADP + 5,10-methenyltetrahydrofolate + phosphate  (cytoplasm)
   Genes: peg.1133

4. mnxr165700c3, EC 2.1.2.2
   N(2)-formyl-N(1)-(5-phospho-beta-D-ribosyl)glycinamide + (6S)-5,6,7,8-tetrahydrofolate + H(+) <=> (6S)-10-formyltetrahydrofolate + N(1)-(5-phospho-beta-D-ribosyl)glycinamide  (cytoplasm)
   Genes: peg.175